AGORA2 Streptococcus agalactiae CCUG 37742: Beta-alanine metabolism
Organism: Streptococcus agalactiae CCUG 37742
7 reactions and 11 genes.

reaction | equation | compartment | EC | gene rule | PMID
ABUTD: Aminobutyraldehyde Dehydrogenase | 4-Aminobutanal + Water + Nicotinamide adenine dinucleotide → 4-Aminobutanoate + 2 proton + Nicotinamide adenine dinucleotide - reduced | cytosol | 1.2.1.-, 1.2.1.19, 1.2.1.3 | WP_000323650.1 or (WP_000542446.1 or SAG0065_RS119490) | -
ABUTR: 4-Aminobutyraldehyde:nad[c]+ oxidoreductase | 4-Aminobutanal + Water + Nicotinamide adenine dinucleotide phosphate ⇌ 4-Aminobutanoate + 2 proton + Nicotinamide adenine dinucleotide phosphate - reduced | cytosol | 1.2.1.3 | WP_000323650.1 | -
BACOAAL: beta-Alanyl-CoA cmmonia-lyase | beta-Alanyl-CoA ⇌ proton + Ammonium + acryloyl-CoA(4-) | cytosol | - | SAG0065_RS117805 or WP_000164582.1 | -
BAMHH: beta-Alanyl-N(pai)-methyl-L-histidine hydrolase | Anserine + Water ⇌ 3-Methylhistidine + beta-alanine | cytosol | - | SAG0065_RS112160 | -
CEBALAOR: N-(D-1-carboxyethyl)-beta-alanine:NAD+ oxidoreductase(beta-alanine-forming) | beta-Alanopine + Water + Nicotinamide adenine dinucleotide ⇌ beta-alanine + proton + Nicotinamide adenine dinucleotide - reduced + Pyruvate | cytosol | - | SAG0065_RS114025 or QOR44_RS06445 [WP_000166043.1] or WP_000358398.1 | -
NABALAAH: N-Acetyl-beta-alanine amidohydrolase | Water + N-Acetyl-beta-alanine ⇌ Acetate + beta-alanine | cytosol | - | nagA [WP_000170470.1] or SAG0065_RS115345 | -
BAMPPALDOX: Beta-Aminopropion Aldehyde:NAD+ Oxidoreductase | beta-Aminopropion aldehyde + Water + Nicotinamide adenine dinucleotide → beta-alanine + 2 proton + Nicotinamide adenine dinucleotide - reduced | cytosol | - | WP_000323650.1 | -

Genes: WP_000323650.1, WP_000542446.1, SAG0065_RS119490, SAG0065_RS117805, WP_000164582.1, SAG0065_RS112160, SAG0065_RS114025, QOR44_RS06445, WP_000358398.1, nagA, SAG0065_RS115345